Cardiolipin Biosynthesis CL(18:1(11Z)/18:2(9Z,12Z)/22:1(13Z)/22:1(13Z)) (SMP0081817, PW082833)

Organism: Arabidopsis thaliana
Category: Metabolic

Description
Cardiolipin (CL) is an important component of the inner mitochondrial membrane, and it is essential for the optimal function of numerous enzymes that are involved in mitochondrial energy metabolism (Wikipedia). Cardiolipin biosynthesis occurs mainly in the mitochondria. All membrane-localized enzymes are coloured dark green in the image. First, dihydroxyacetone phosphate (or glycerone phosphate) from glycolysis is used by the chloroplastic enzyme glycerol-3-phosphate dehydrogenase [NAD(+)] to synthesize sn-glycerol 3-phosphate. Second, the mitochondrial enzyme glycerol-3-phosphate acyltransferase esterifies an acyl-group to the sn-1 position of sn-glycerol 3-phosphate to form 1-acyl-sn-glycerol 3-phosphate (lysophosphatidic acid or LPA). Third, the enzyme 1-acyl-sn-glycerol-3-phosphate acyltransferase converts LPA into phosphatidic acid (PA or 1,2-diacyl-sn-glycerol 3-phosphate) by esterifying an acyl-group to the sn-2 position of the glycerol backbone. PA is then transferred to the inner mitochondrial membrane to continue cardiolipin synthesis. Fourth, magnesium-dependent phosphatidate cytidylyltransferase catalyzes the conversion of PA into CDP-diacylglycerol. Fifth, CDP-diacylglycerol--glycerol-3-phosphate 3-phosphatidyltransferase synthesizes phosphatidylglycerophosphate (PGP). Sixth, phosphatidylglycerophosphatase and protein-tyrosine phosphatase dephosphorylates PGP to form phosphatidylglycerol (PG). Last, cardiolipin synthase catalyzes the synthesis of cardiolipin by transferring a phosphatidyl group from a second CDP-diacylglycerol to PG. It requires a divalent metal cation cofactor.

Proteins
Cardiolipin synthase (CMP-forming), mitochondrial (CLS, Q93YW7); Phosphatidate cytidylyltransferase 1 (CDS1, O04928); 1-acyl-sn-glycerol-3-phosphate acyltransferase 3 (LPAT3, Q9SYC8); Putative dual specificity protein phosphatase DSP8 (AT2G35680, Q9ZQP1); glycerol-3-phosphate acyltransferase 1 (GPAT1, Q9SHJ5); CDP-diacylglycerol--glycerol-3-phosphate 3-phosphatidyltransferase 1, chloroplastic (PGP1, O80952); Glycerol-3-phosphate dehydrogenase [NAD(+)] 1, chloroplastic (DHAPRD, Q9SCX9)

Metabolites
CDP-DG(18:1(11Z)/18:2(9Z,12Z)); CDP-DG(22:1(13Z)/22:1(13Z)); CL(18:1(11Z)/18:2(9Z,12Z)/22:1(13Z)/22:1(13Z)); Coenzyme A; Cytidine monophosphate; Cytidine triphosphate; Dihydroxyacetone phosphate; Glycerol 3-phosphate; Hydrogen Ion; LPA(18:1(11Z)/0:0); Linoleoyl-CoA; NAD; NADH; PA(18:1(11Z)/18:2(9Z,12Z)); PG(18:1(11Z)/18:2(9Z,12Z)); PGP(18:1(11Z)/18:2(9Z,12Z)); Phosphate; Pyrophosphate; Water; cis-Vaccenoyl-CoA

Steps
1. NADH + Dihydroxyacetone phosphate + Hydrogen Ion => NAD + Glycerol 3-phosphate; catalyst: Glycerol-3-phosphate dehydrogenase [NAD(+)], chloroplastic (DHAPRD)
2. Glycerol 3-phosphate + cis-Vaccenoyl-CoA => Coenzyme A + LPA(18:1(11Z)/0:0); catalyst: glycerol-3-phosphate acyltransferase 1 (GPAT1)
3. Linoleoyl-CoA + LPA(18:1(11Z)/0:0) => Coenzyme A + PA(18:1(11Z)/18:2(9Z,12Z)); catalyst: 1-acyl-sn-glycerol-3-phosphate acyltransferase 3 (LPAT3)
4. Transport: PA(18:1(11Z)/18:2(9Z,12Z)) [Mitochondrial Outer Membrane] => PA(18:1(11Z)/18:2(9Z,12Z)) [Mitochondrial Inner Membrane]
5. PA(18:1(11Z)/18:2(9Z,12Z)) + Cytidine triphosphate => CDP-DG(18:1(11Z)/18:2(9Z,12Z)) + Pyrophosphate; catalyst: Phosphatidate cytidylyltransferase 1 (CDS1); EC 2.7.7.41
6. CDP-DG(18:1(11Z)/18:2(9Z,12Z)) + Glycerol 3-phosphate => Cytidine monophosphate + PGP(18:1(11Z)/18:2(9Z,12Z)); catalyst: CDP-diacylglycerol--glycerol-3-phosphate 3-phosphatidyltransferase 1, chloroplastic (PGP1); EC 2.7.8.5
7. PGP(18:1(11Z)/18:2(9Z,12Z)) + Water => PG(18:1(11Z)/18:2(9Z,12Z)) + Phosphate; catalyst: Putative dual specificity protein phosphatase DSP8 (AT2G35680)
8. CDP-DG(22:1(13Z)/22:1(13Z)) + PG(18:1(11Z)/18:2(9Z,12Z)) => Cytidine monophosphate + CL(18:1(11Z)/18:2(9Z,12Z)/22:1(13Z)/22:1(13Z)); catalyst: Cardiolipin synthase (CMP-forming), mitochondrial (CLS)

Linked pathways
Glycolysis via Dihydroxyacetone phosphate